One subsystem of Path2Models BMID000000142721, a genome-scale metabolic model of Burkholderia pseudomallei 1026b: 21 reactions and 42 genes.
The model assigns no subsystems; reactions are grouped by the KEGG pathway of their KEGG reaction, so a group may be only a fragment of its pathway. Arrows are two-way because the pipeline did not curate directions.

reaction | equation | compartment | EC | gene rule | PMID
(S)-3-Hydroxybutanoyl-CoA hydro-lyase | H2O + crotonoyl-CoA(4-) <-> (S)-3-hydroxybutanoyl-CoA(4-) | intracellular | 4.2.1.-, 4.2.1.116, 4.2.1.17, 4.2.1.55 | BP1026B_I0065 or BP1026B_I0261 or BP1026B_I3115 | -
(S)-3-Hydroxybutanoyl-CoA:NAD+ oxidoreductase | H(+) + NADH(2-) + acetoacetyl-CoA(4-) <-> (S)-3-hydroxybutanoyl-CoA(4-) + NAD(+) | intracellular | 1.1.1.157, 1.1.1.211, 1.1.1.35 | BP1026B_I0065 or BP1026B_I1359 or BP1026B_I2876 or BP1026B_II0628 | -
(S)-3-Hydroxybutanoyl-CoA 3-epimerase | (R)-3-hydroxybutanoyl-CoA(4-) <-> (S)-3-hydroxybutanoyl-CoA(4-) | intracellular | 5.1.2.3 | BP1026B_I0065 | -
(S)-3-Hydroxybutanoyl-CoA:NADP+ oxidoreductase | H(+) + acetoacetyl-CoA(4-) + NADPH <-> (S)-3-hydroxybutanoyl-CoA(4-) + NADP(+) | intracellular | 1.1.1.157, 1.1.1.35 | BP1026B_II0628 or BP1026B_I0065 or BP1026B_I1359 or BP1026B_I2876 | -
Succinate-semialdehyde:NADP+ oxidoreductase | 2 H(+) + succinate(2-) + NADPH <-> 4-oxobutanoate + H2O + NADP(+) | intracellular | 1.2.1.16, 1.2.1.79 | BP1026B_I1599 or BP1026B_II0307 | -
(R)-3-Hydroxybutanoyl-CoA:NADP+ oxidoreductase | H(+) + acetoacetyl-CoA(4-) + NADPH <-> (R)-3-hydroxybutanoyl-CoA(4-) + NADP(+) | intracellular | 1.1.1.36 | BP1026B_I1471 or BP1026B_II2055 | -
R04254 | CoA + poly(3-hydroxybutyrate) <-> (R)-3-hydroxybutanoyl-CoA(4-) | intracellular | 2.3.1.- | BP1026B_I1469 or BP1026B_II2095 | -
Succinate-semialdehyde:NAD+ oxidoreductase | 2 H(+) + NADH(2-) + succinate(2-) <-> 4-oxobutanoate + H2O + NAD(+) | intracellular | 1.2.1.16, 1.2.1.24 | BP1026B_I1599 or BP1026B_II0307 | -
(R)-3-Hydroxybutanoate:NAD+ oxidoreductase | (R)-3-hydroxybutanoate + NAD(+) <-> H(+) + NADH(2-) + acetoacetate | intracellular | 1.1.1.30 | BP1026B_II0018 or BP1026B_II0393 | -
(S)-3-hydroxy-3-methylglutaryl-CoA acetoacetate-lyase (acetyl-CoA-forming) | acetoacetate + acetyl-CoA(4-) <-> (3S)-3-hydroxy-3-methylglutaryl-CoA(5-) | intracellular | 4.1.3.4 | BP1026B_I3173 | -
succinyl-CoA:acetoacetate CoA-transferase | acetoacetate + succinyl-CoA(5-) <-> acetoacetyl-CoA(4-) + succinate(2-) | intracellular | 2.8.3.5 | BP1026B_I1920 or BP1026B_I1921 | -
Acetyl-CoA:acetyl-CoA C-acetyltransferase | CoA + acetoacetyl-CoA(4-) <-> 2 acetyl-CoA(4-) | intracellular | 2.3.1.16, 2.3.1.9 | BP1026B_I0064 or BP1026B_I1361 or BP1026B_I1470 or BP1026B_I1476 or BP1026B_I3135 | -
Acetyl-CoA:formate C-acetyltransferase | CoA + pyruvate <-> acetyl-CoA(4-) + formate | intracellular | 1.97.1.4, 2.3.1.54 | BP1026B_I1028 or BP1026B_I1029 or BP1026B_I1030 or BP1026B_I1873 or BP1026B_II1830 or BP1026B_II2445 | -
pyruvate:ferredoxin 2-oxidoreductase (CoA-acetylating) | H(+) + CO(2) + reduced ferredoxin + acetyl-CoA(4-) <-> CoA + oxidized ferredoxin + pyruvate | intracellular | 1.2.7.-, 1.2.7.1 | BP1026B_I1028 or BP1026B_I1029 or BP1026B_I1030 or BP1026B_I1873 or BP1026B_II1830 or BP1026B_II2445 | -
pyruvate:pyruvate acetaldehydetransferase (decarboxylating) | H(+) + 2 pyruvate <-> CO(2) + 2-acetyllactate | intracellular | 2.2.1.6, 4.1.3.18 | BP1026B_I2359 or BP1026B_I2360 or BP1026B_I3654 or BP1026B_II0462 or BP1026B_II2018 | -
(R)-Malate:NAD+ oxidoreductase (decarboxylating) | (R)-malate(2-) + NAD(+) <-> NADH(2-) + CO(2) + pyruvate | intracellular | 1.1.1.83 | BP1026B_II0012 | -
butanal:NAD+ oxidoreductase (CoA-acylating) | H(+) + NADH(2-) + butanoyl-CoA <-> butanal + CoA + NAD(+) | intracellular | 1.2.1.10, 1.2.1.57 | BP1026B_II1938 | -
4-aminobutyrate transaminase (pyruvate dependent) | 4-oxobutanoate + L-alanine zwitterion <-> 4-aminobutanoate + pyruvate | intracellular | 2.6.1.-, 2.6.1.96 | BP1026B_II0308 | -
4-aminobutanoate:2-oxoglutarate aminotransferase | 4-oxobutanoate + L-glutamate <-> 4-aminobutanoate + 2-oxoglutarate | intracellular | 2.6.1.19 | BP1026B_II0308 | -
Succinate:ubiquinone oxidoreductase | succinate(2-) + Ubiquinone <-> Ubiquinol + fumarate(2-) | intracellular | 1.3.5.1 | BP1026B_II1837 or BP1026B_II1838 or BP1026B_II1839 or BP1026B_II1840 or BP1026B_II2435 | -
(R)-3-((R)-3-Hydroxybutanoyloxy)-butanoate hydroxybutanoylhydrolase | H2O + (R)-3-[(R)-3-hydroxybutanoyloxy]butanoate <-> H(+) + 2 (R)-3-hydroxybutanoate | intracellular | 3.1.1.22 | BP1026B_I0599 | -

Genes: BP1026B_I0065, BP1026B_I1359, BP1026B_I2876, BP1026B_II0628, BP1026B_I0261, BP1026B_I3115, BP1026B_I0064, BP1026B_I1361, BP1026B_I1470, BP1026B_I1476, BP1026B_I3135, BP1026B_I3173, BP1026B_II0018, BP1026B_II0393, BP1026B_I1920, BP1026B_I1921, BP1026B_I1599, BP1026B_II0307, BP1026B_II0308, BP1026B_I2359, BP1026B_I2360, BP1026B_I3654, BP1026B_II0462, BP1026B_II2018, BP1026B_I1471, BP1026B_II2055, BP1026B_I0599, BP1026B_I1469, BP1026B_II2095, BP1026B_II1938, BP1026B_II0012, BP1026B_I1028, BP1026B_I1029, BP1026B_I1030, BP1026B_I1873, BP1026B_II1830, BP1026B_II2445, BP1026B_II1837, BP1026B_II1838, BP1026B_II1839, BP1026B_II1840, BP1026B_II2435

Subsystem: Butanoate metabolism